Cardiolipin Biosynthesis CL(i-13:0/i-21:0/i-19:0/a-13:0) (SMP0060076, PW061023)

Organism: Homo sapiens
Category: Disease

Summary:
Cardiolipin (CL) is an important component of the inner mitochondrial membrane where it constitutes about 20% of the total lipid composition. It is essential for the optimal function of numerous enzymes that are involved in mitochondrial energy metabolism. (Wikipedia) Cardiolipin biosynthesis occurs mainly in the mitochondria, but there also exists an alternative synthesis route for CDP-diacylglycerol that takes place in the endoplasmic reticulum. This second route may supplement this pathway. All membrane-localized enzymes are coloured dark green in the image. First, dihydroxyacetone phosphate (or glycerone phosphate) from glycolysis is used by the cytosolic enzyme glycerol-3-phosphate dehydrogenase [NAD(+)] to synthesize sn-glycerol 3-phosphate. Second, the mitochondrial outer membrane enzyme glycerol-3-phosphate acyltransferase esterifies an acyl-group to the sn-1 position of sn-glycerol 3-phosphate to form 1-acyl-sn-glycerol 3-phosphate (lysophosphatidic acid or LPA). Third, the enzyme 1-acyl-sn-glycerol-3-phosphate acyltransferase converts LPA into phosphatidic acid (PA or 1,2-diacyl-sn-glycerol 3-phosphate) by esterifying an acyl-group to the sn-2 position of the glycerol backbone. PA is then transferred to the inner mitochondrial membrane to continue cardiolipin synthesis. Fourth, magnesium-dependent phosphatidate cytidylyltransferase catalyzes the conversion of PA into CDP-diacylglycerol. Fifth, CDP-diacylglycerol--glycerol-3-phosphate 3-phosphatidyltransferase synthesizes phosphatidylglycerophosphate (PGP). Sixth, phosphatidylglycerophosphatase and protein-tyrosine phosphatase dephosphorylates PGP to form phosphatidylglycerol (PG). Last, cardiolipin synthase catalyzes the synthesis of cardiolipin by transferring a phosphatidyl group from a second CDP-diacylglycerol to PG. It requires a divalent metal cation cofactor. Newly synthesized cardiolipins undergo remodeling, a process carried out by the enzyme tafazzin. A mutated tafazzin gene disrupts this post-synthetic remodeling and causes Barth syndrome (BTHS), an X-linked human disease (PMID: 16973164). BTHS patients seem to lack acyl specificity and consequently, many potential cardiolipin species can exist (PMID: 16226238).

Proteins:
Phosphatidate cytidylyltransferase 2 (CDS2, O95674); Cardiolipin synthase (CRLS1, Q9UJA2); CDP-diacylglycerol--glycerol-3-phosphate 3-phosphatidyltransferase, mitochondrial (PGS1, Q32NB8); Glycerol-3-phosphate acyltransferase 1, mitochondrial (GPAM, Q9HCL2); Glycerol-3-phosphate dehydrogenase [NAD(+)], cytoplasmic (GPD1, P21695); Phosphatidylglycerophosphatase and protein-tyrosine phosphatase 1 (PTPMT1, Q8WUK0); 1-acyl-sn-glycerol-3-phosphate acyltransferase epsilon (AGPAT5, Q9NUQ2)

Metabolites:
CDP-DG(i-13:0/i-21:0); CDP-DG(i-19:0/a-13:0); CL(i-13:0/i-21:0/i-19:0/a-13:0); Coenzyme A; Cytidine monophosphate; Cytidine triphosphate; Dihydroxyacetone phosphate; Glycerol 3-phosphate; Hydrogen Ion; Isoheneicosanoyl-CoA; Isotridecanoyl-CoA; LPA(i-13:0/0:0); NAD; NADH; PA(i-13:0/i-21:0); PG(i-13:0/i-21:0); PGP(i-13:0/i-21:0); Phosphate; Pyrophosphate; Water

Steps:
1. NADH + Dihydroxyacetone phosphate + Hydrogen Ion => NAD + Glycerol 3-phosphate; enzyme: Glycerol-3-phosphate dehydrogenase [NAD(+)], cytoplasmic (GPD1)
2. Isotridecanoyl-CoA + Glycerol 3-phosphate => Coenzyme A + LPA(i-13:0/0:0); enzyme: Glycerol-3-phosphate acyltransferase 1, mitochondrial (GPAM)
3. LPA(i-13:0/0:0) + Isoheneicosanoyl-CoA => Coenzyme A + PA(i-13:0/i-21:0); enzyme: 1-acyl-sn-glycerol-3-phosphate acyltransferase epsilon (AGPAT5)
4. Cytidine triphosphate + PA(i-13:0/i-21:0) => CDP-DG(i-13:0/i-21:0) + Pyrophosphate; enzyme: Phosphatidate cytidylyltransferase 2 (CDS2); EC 2.7.7.41
5. CDP-DG(i-13:0/i-21:0) + Glycerol 3-phosphate => Cytidine monophosphate + PGP(i-13:0/i-21:0); enzyme: CDP-diacylglycerol--glycerol-3-phosphate 3-phosphatidyltransferase, mitochondrial (PGS1); EC 2.7.8.5
6. PGP(i-13:0/i-21:0) + Water => PG(i-13:0/i-21:0) + Phosphate; enzyme: Phosphatidylglycerophosphatase and protein-tyrosine phosphatase 1 (PTPMT1)
7. CDP-DG(i-19:0/a-13:0) + PG(i-13:0/i-21:0) => Cytidine monophosphate + CL(i-13:0/i-21:0/i-19:0/a-13:0); enzyme: Cardiolipin synthase (CRLS1)

Linked pathways:
Glycolysis via Dihydroxyacetone phosphate

References:
PMID 16678169, PMID 21173190, PMID 22409430, PMID 18238778, PMID 16460752, PMID 24549054, PMID 7772607, PMID 14702039, PMID 17974005